Pathway: Steroid degradation - Gordonia sp. JH63
KEGG pathway goj00984
Organism: Gordonia sp. JH63 (Prokaryotes > Bacteria > Actinomycetota > Gordonia)
Derived from the reference map by orthology, which does not show that the pathway is active here.
Class: Metabolism > Xenobiotics biodegradation and metabolism

## Reactions
  Cholesterol => Cholest-4-en-3-one. Cholesterol + Oxygen <=> Cholest-4-en-3-one + Hydrogen peroxide (R01459, EC 1.1.3.6). Catalysed by cholesterol oxidase: GR168_05610, GR168_07975, GR168_21740.
  Cholest-4-en-3-one => Delta4-Dafachronic acid. Cholest-4-en-3-one + 6 Reduced ferredoxin + 6 H+ + 3 Oxygen <=> Delta4-Dafachronic acid + 6 Oxidized ferredoxin + 4 H2O (R11357, EC 1.14.15.29). Catalysed by cholest-4-en-3-one 26-monooxygenase: GR168_18705.
  Androstenedione => Androsta-1,4-diene-3,17-dione. Androstenedione + Acceptor <=> Androsta-1,4-diene-3,17-dione + Reduced acceptor (R09884, EC 1.3.99.4). Catalysed by 3-oxosteroid 1-dehydrogenase: GR168_04180.
  Androsta-1,4-diene-3,17-dione => 9alpha-Hydroxyandrosta-1,4-diene-3,17-dione. Androsta-1,4-diene-3,17-dione + 2 Reduced ferredoxin + 2 H+ + Oxygen <=> 9alpha-Hydroxyandrosta-1,4-diene-3,17-dione + 2 Oxidized ferredoxin + H2O (R09860, EC 1.14.15.30). Catalysed by 3-ketosteroid 9alpha-monooxygenase subunit A: GR168_04245; 3-ketosteroid 9alpha-monooxygenase subunit B: GR168_00520, GR168_17890.
  3-Hydroxy-9,10-secoandrosta-1,3,5(10)-triene-9,17-dione => 3,4-Dihydroxy-9,10-secoandrosta-1,3,5(10)-triene-9,17-dione. 3-Hydroxy-9,10-secoandrosta-1,3,5(10)-triene-9,17-dione + Reduced FMN + Oxygen <=> 3,4-Dihydroxy-9,10-secoandrosta-1,3,5(10)-triene-9,17-dione + FMN + H2O (R09819, EC 1.14.14.12). Catalysed by 3-hydroxy-9,10-secoandrosta-1,3,5(10)-triene-9,17-dione monooxygenase: GR168_04250; 3-hydroxy-9,10-secoandrosta-1,3,5(10)-triene-9,17-dione monooxygenase reductase component: GR168_04260.
  3,4-Dihydroxy-9,10-secoandrosta-1,3,5(10)-triene-9,17-dione => 3-Hydroxy-5,9,17-trioxo-4,5:9,10-disecoandrosta-1(10),2-dien-4-oate. 3,4-Dihydroxy-9,10-secoandrosta-1,3,5(10)-triene-9,17-dione + Oxygen <=> 3-Hydroxy-5,9,17-trioxo-4,5:9,10-disecoandrosta-1(10),2-dien-4-oate (R04597, EC 1.13.11.25). Catalysed by 3,4-dihydroxy-9,10-secoandrosta-1,3,5(10)-triene-9,17-dione 4,5-dioxygenase: GR168_04255.
  3-Hydroxy-5,9,17-trioxo-4,5:9,10-disecoandrosta-1(10),2-dien-4-oate => 3-[(3aS,4S,7aS)-7a-Methyl-1,5-dioxo-octahydro-1H-inden-4-yl]propanoate. 3-Hydroxy-5,9,17-trioxo-4,5:9,10-disecoandrosta-1(10),2-dien-4-oate + H2O <=> 3-[(3aS,4S,7aS)-7a-Methyl-1,5-dioxo-octahydro-1H-inden-4-yl]propanoate + (2Z,4Z)-2-Hydroxyhexa-2,4-dienoate (R09883, EC 3.7.1.17). Catalysed by 4,5:9,10-diseco-3-hydroxy-5,9,17-trioxoandrosta-1(10),2-diene-4-oate hydrolase: GR168_23130.
  3-[(3aS,4S,7aS)-7a-Methyl-1,5-dioxo-octahydro-1H-inden-4-yl]propanoate => 3-[(3aS,4S,7aS)-7a-Methyl-1,5-dioxo-octahydro-1H-inden-4-yl]propanoyl-CoA. ATP + 3-[(3aS,4S,7aS)-7a-Methyl-1,5-dioxo-octahydro-1H-inden-4-yl]propanoate + CoA <=> AMP + Diphosphate + 3-[(3aS,4S,7aS)-7a-Methyl-1,5-dioxo-octahydro-1H-inden-4-yl]propanoyl-CoA (R10769, EC 6.2.1.41). Catalysed by HIP---CoA ligase: GR168_18825.
  3-[(3aS,4S,7aS)-7a-Methyl-1,5-dioxo-octahydro-1H-inden-4-yl]propanoyl-CoA <=> 3-[(3aS,4S,5R,7aS)-5-Hydroxy-7a-methyl-1-oxooctahydro-1H-inden-4-yl]propanoyl-CoA (R13475, EC 1.1.-.-). Catalysed by hydroxylacyl dehydrogenase: GR168_18815.
  3-[(3aS,4S,5R,7aS)-5-Hydroxy-7a-methyl-1-oxooctahydro-1H-inden-4-yl]propanoyl-CoA => (2E)-3-[(3aS,4S,5R,7aS)-5-Hydroxy-7a-methyl-1-oxooctahydro-1H-inden-4-yl]prop-2-enoyl-CoA. 3-[(3aS,4S,5R,7aS)-5-Hydroxy-7a-methyl-1-oxooctahydro-1H-inden-4-yl]propanoyl-CoA + Acceptor <=> (2E)-3-[(3aS,4S,5R,7aS)-5-Hydroxy-7a-methyl-1-oxooctahydro-1H-inden-4-yl]prop-2-enoyl-CoA + Reduced acceptor (R13476, EC 1.3.99.-). Catalysed by 5OH-HIP-CoA dehydrogenase: GR168_04285; 5OH-HIP-CoA dehydrogenase: GR168_18820.
  (2E)-3-[(3aS,4S,5R,7aS)-5-Hydroxy-7a-methyl-1-oxooctahydro-1H-inden-4-yl]prop-2-enoyl-CoA => 3-[(3aS,4S,5R,7aS)-5-Hydroxy-7a-methyl-1-oxooctahydro-1H-inden-4-yl]-3-hydroxypropanoyl-CoA. (2E)-3-[(3aS,4S,5R,7aS)-5-Hydroxy-7a-methyl-1-oxooctahydro-1H-inden-4-yl]prop-2-enoyl-CoA + H2O <=> 3-[(3aS,4S,5R,7aS)-5-Hydroxy-7a-methyl-1-oxooctahydro-1H-inden-4-yl]-3-hydroxypropanoyl-CoA (R13477, EC 4.2.1.-). Catalysed by enoyl-CoA hydratase: GR168_03525.
  3-[(3aS,4S,5R,7aS)-5-Hydroxy-7a-methyl-1-oxooctahydro-1H-inden-4-yl]-3-hydroxypropanoyl-CoA <=> 3-[(3aS,4S,5R,7aS)-5-Hydroxy-7a-methyl-1-oxooctahydro-1H-inden-4-yl]-3-oxopropanoyl-CoA (R13478). Catalysed by 3-hydroxyl acyl-CoA dehydrogenase: GR168_18750.
  3-[(3aS,4S,5R,7aS)-5-Hydroxy-7a-methyl-1-oxooctahydro-1H-inden-4-yl]-3-oxopropanoyl-CoA => Acetyl-CoA + (3aS,4S,5R,7aS)-5-Hydroxy-7a-methyl-1-oxooctahydro-1H-indene-4-carboxyl-CoA. 3-[(3aS,4S,5R,7aS)-5-Hydroxy-7a-methyl-1-oxooctahydro-1H-inden-4-yl]-3-oxopropanoyl-CoA + CoA <=> (3aS,4S,5R,7aS)-5-Hydroxy-7a-methyl-1-oxooctahydro-1H-indene-4-carboxyl-CoA + Acetyl-CoA (R13479, EC 2.3.1.16). Catalysed by acetyl-CoA acyltransferase: GR168_02330, GR168_07010, GR168_12960, GR168_18710, GR168_18810.
  (3aS,4S,5R,7aS)-5-Hydroxy-7a-methyl-1-oxooctahydro-1H-indene-4-carboxyl-CoA <=> (7aS)-7a-Methyl-1,5-dioxo-2,3,5,6,7,7a-hexahydro-1H-indene-4-carboxyl-CoA (R13480). Catalysed by hydroxylacyl dehydrogenase: GR168_18815; acyl-CoA dehydrogenase: GR168_18775.
  (7aS)-7a-Methyl-1,5-dioxo-2,3,5,6,7,7a-hexahydro-1H-indene-4-carboxyl-CoA => (3R)-2-(2-carboxyethyl)-3-methyl-6-oxocyclohex-1-ene-1-carboxyl-CoA. (7aS)-7a-Methyl-1,5-dioxo-2,3,5,6,7,7a-hexahydro-1H-indene-4-carboxyl-CoA + H2O <=> (3R)-2-(2-carboxyethyl)-3-methyl-6-oxocyclohex-1-ene-1-carboxyl-CoA (R13481, EC 4.1.-.-). Catalysed by HIEC-CoA hydrolase: GR168_18760.
  (3R)-2-(2-carboxyethyl)-3-methyl-6-oxocyclohex-1-ene-1-carboxyl-CoA => 9-Carboxy-6-methyl-3,7-dioxononanoyl-CoA. (3R)-2-(2-carboxyethyl)-3-methyl-6-oxocyclohex-1-ene-1-carboxyl-CoA + H2O <=> 9-Carboxy-6-methyl-3,7-dioxononanoyl-CoA (R13482, EC 4.1.-.-). Catalysed by COCHEA-CoA hydrolase alpha subunit: GR168_18765; COCHEA-CoA hydrolase beta subunit: GR168_18770.
  9-Carboxy-6-methyl-3,7-dioxononanoyl-CoA => Acetyl-CoA + 7-Carboxy-4-methyl-5-oxoheptanoyl-CoA. 9-Carboxy-6-methyl-3,7-dioxononanoyl-CoA + CoA <=> 7-Carboxy-4-methyl-5-oxoheptanoyl-CoA + Acetyl-CoA (R13483, EC 2.3.1.16). Catalysed by acetyl-CoA acyltransferase: GR168_02330, GR168_07010, GR168_12960, GR168_18710, GR168_18810.
  7-Carboxy-4-methyl-5-oxoheptanoyl-CoA => (2E)-7-Carboxy-4-methyl-5-oxohept-2-enoyl-CoA. 7-Carboxy-4-methyl-5-oxoheptanoyl-CoA + Acceptor <=> (2E)-7-Carboxy-4-methyl-5-oxohept-2-enoyl-CoA + Reduced acceptor (R13484, EC 1.3.99.-). Catalysed by acyl-CoA dehydrogenase: GR168_04295; acyl-CoA dehydrogenase: GR168_04290.
  (2E)-7-Carboxy-4-methyl-5-oxohept-2-enoyl-CoA => 7-Carboxy-3-hydroxy-4-methyl-5-oxoheptanoyl-CoA. (2E)-7-Carboxy-4-methyl-5-oxohept-2-enoyl-CoA + H2O <=> 7-Carboxy-3-hydroxy-4-methyl-5-oxoheptanoyl-CoA (R13485, EC 4.2.1.-). Catalysed by enoyl-CoA hydratase: GR168_04300.
  Delta4-Dafachronic acid => (25S)-3-Oxocholest-4-en-26-oyl-CoA. ATP + Delta4-Dafachronic acid + CoA <=> AMP + Diphosphate + (25S)-3-Oxocholest-4-en-26-oyl-CoA (R10770, EC 6.2.1.42). Catalysed by 3-oxocholest-4-en-26-oate---CoA ligase: GR168_04145, GR168_18650.
  (25S)-3-Oxocholest-4-en-26-oyl-CoA => 3-Oxocholest-4,24-dien-26-oyl-CoA. (25S)-3-Oxocholest-4-en-26-oyl-CoA + Acceptor <=> 3-Oxocholest-4,24-dien-26-oyl-CoA + Reduced acceptor (R13463, EC 1.3.99.-). Catalysed by 3-oxocholest-4-en-26-oyl-CoA dehydrogenase alpha subunit: GR168_18605; 3-oxocholest-4-en-26-oyl-CoA dehydrogenase beta subunit: GR168_18610.
  (25R)-3-Oxocholest-4-en-26-oate => (25R)-3-Oxocholest-4-en-26-oyl-CoA. (25R)-3-Oxocholest-4-en-26-oate + ATP + CoA <=> (25R)-3-Oxocholest-4-en-26-oyl-CoA + AMP + Diphosphate (R13461, EC 6.2.1.42). Catalysed by 3-oxocholest-4-en-26-oate---CoA ligase: GR168_04145, GR168_18650.
  (25R)-3-Oxocholest-4-en-26-oyl-CoA <=> (25S)-3-Oxocholest-4-en-26-oyl-CoA (R13462, EC 5.1.99.4). Catalysed by alpha-methylacyl-CoA racemase: GR168_10775, GR168_17855.
  5-Androstene-3,17-dione <=> Androstenedione (R09955, EC 5.3.3.1). Catalysed by steroid Delta-isomerase: GR168_18700, GR168_22625.
  3,24-Dioxocholest-4-en-26-oyl-CoA => Propanoyl-CoA + 3-Oxochol-4-en-24-oyl-CoA. 3,24-Dioxocholest-4-en-26-oyl-CoA + CoA <=> 3-Oxochol-4-en-24-oyl-CoA + Propanoyl-CoA (R13467, EC 2.3.1.16). Catalysed by acetyl-CoA acyltransferase: GR168_02330, GR168_07010, GR168_12960, GR168_18710, GR168_18810.
  3-Oxochol-4-en-24-oyl-CoA => 3-Oxochol-4,22-dien-24-oyl-CoA. 3-Oxochol-4-en-24-oyl-CoA + Acceptor <=> 3-Oxochol-4,22-dien-24-oyl-CoA + Reduced acceptor (R13468, EC 1.3.99.-). Catalysed by 3-oxochol-4-en-24-oyl-CoA dehydrogenase: GR168_04115.
  3-Oxochol-4,22-dien-24-oyl-CoA => (22S)-Hydroxy-3-oxochol-4-en-24-oyl-CoA. 3-Oxochol-4,22-dien-24-oyl-CoA + H2O <=> (22S)-Hydroxy-3-oxochol-4-en-24-oyl-CoA (R13469). Catalysed by 3-oxochol-4,22-dien-24-oyl-CoA hydratase (S-form): GR168_04175.
  (22S)-Hydroxy-3-oxochol-4-en-24-oyl-CoA => 3,22-Dioxochol-4-en-24-oyl-CoA. (22S)-Hydroxy-3-oxochol-4-en-24-oyl-CoA + NAD+ <=> 3,22-Dioxochol-4-en-24-oyl-CoA + NADH + H+ (R13470, EC 1.1.1.-). Catalysed by (22S)-hydroxy-3-oxochol-4-en-24-oyl-CoA dehydrogenase: GR168_18595.
  3,22-Dioxochol-4-en-24-oyl-CoA => Acetyl-CoA + 3-Oxopregnene-20-carboxyl-CoA. 3,22-Dioxochol-4-en-24-oyl-CoA + CoA <=> 3-Oxopregnene-20-carboxyl-CoA + Acetyl-CoA (R13471, EC 2.3.1.16). Catalysed by acetyl-CoA acyltransferase: GR168_02330, GR168_07010, GR168_12960, GR168_18710, GR168_18810.
  3-Oxopregnene-20-carboxyl-CoA => 3-Oxo-4,17-pregnadiene-20-carboxyl-CoA. 3-Oxopregnene-20-carboxyl-CoA + Acceptor <=> 3-Oxo-4,17-pregnadiene-20-carboxyl-CoA + Reduced acceptor (R13472). Catalysed by 3-oxo-4-pregnene-20-carboxyl-CoA dehydrogenase alpha subunit: GR168_04120; 3-oxo-4-pregnene-20-carboxyl-CoA dehydrogenase beta subunit: GR168_04125.
  3-Oxo-4,17-pregnadiene-20-carboxyl-CoA => 17-Hydroxy-3-oxo-4-pregnene-20-carboxyl-CoA. 3-Oxo-4,17-pregnadiene-20-carboxyl-CoA + H2O <=> 17-Hydroxy-3-oxo-4-pregnene-20-carboxyl-CoA (R13473, EC 4.2.1.-). Catalysed by 3-oxo-4,17-pregnadiene-20-carboxyl-CoA hydratase alpha subunit: GR168_04130; 3-oxo-4,17-pregnadiene-20-carboxyl-CoA hydratase beta subunit: GR168_04135.
  17-Hydroxy-3-oxo-4-pregnene-20-carboxyl-CoA => Propanoyl-CoA + Androstenedione. 17-Hydroxy-3-oxo-4-pregnene-20-carboxyl-CoA <=> Androstenedione + Propanoyl-CoA (R13474, EC 4.1.3.-). Catalysed by 17-hydroxy-3-oxo-4-pregnene-20-carboxyl-CoA lyase: GR168_04140.
